One subsystem of M_xanthus_model_V4 (BondonMickael/M_xanthus-E_coli-Predation), a genome-scale metabolic model of an organism or community that the file does not name: 19 reactions and 16 genes.
The model file names no subsystems; reactions are grouped by the subsystem or pathway that their identifiers have in BiGG, VMH, KEGG or MetaCyc, so a group may be only a fragment of its pathway.

- (S)-3-Hydroxyhexadecanoyl-CoA + NAD ⇌ 3-Oxopalmitoyl-CoA + H+ + NADH in the cytosol. (S)-3-Hydroxyhexadecanoyl-CoA:NAD+ oxidoreductase (EC 1.1.1.35, 1.1.1.211), encoded by (MXAN_5371 and MXAN_5136 and MXAN_3800 and MXAN_6987) or MXAN_5136.
- Acetyl-CoA + Myristoyl-CoA ⇌ 3-Oxopalmitoyl-CoA + CoA in the cytosol. myristoyl-CoA:acetylCoA C-myristoyltransferase (EC 2.3.1.16, 2.3.1.155), encoded by MXAN_6988 or (MXAN_3791 and MXAN_5372 and MXAN_2963 and MXAN_5883) or MXAN_5135.
- Acetyl-CoA + Hexanoyl-CoA ⇌ 3-Oxooctanoyl-CoA + CoA in the cytosol. Hexanoyl-CoA:acetyl-CoA C-acyltransferase (EC 2.3.1.16), encoded by MXAN_6988 or (MXAN_3791 and MXAN_5372 and MXAN_2963 and MXAN_5883) or MXAN_5135.
- (S)-Hydroxyoctanoyl-CoA + NAD ⇌ 3-Oxooctanoyl-CoA + H+ + NADH in the cytosol. (S)-Hydroxyoctanoyl-CoA:NAD+ oxidoreductase (EC 1.1.1.35, 1.1.1.211), encoded by (MXAN_5371 and MXAN_5136 and MXAN_3800 and MXAN_6987) or MXAN_5136.
- (S)-Hydroxydecanoyl-CoA ⇌ (2E)-Decenoyl-CoA + H2O in the cytosol. (S)-Hydroxydecanoyl-CoA hydro-lyase (EC 4.2.1.17, 4.2.1.74), encoded by MXAN_2712 and MXAN_5371 and MXAN_2034 and MXAN_6608 and MXAN_5549 and MXAN_6987 and MXAN_7157.
- (S)-3-Hydroxydodecanoyl-CoA ⇌ H2O + (2E)-Dodecenoyl-CoA in the cytosol. (S)-3-Hydroxydodecanoyl-CoA hydro-lyase (EC 4.2.1.17, 4.2.1.74), encoded by MXAN_2712 and MXAN_5371 and MXAN_2034 and MXAN_6608 and MXAN_5549 and MXAN_6987 and MXAN_7157.
- (S)-3-Hydroxytetradecanoyl-CoA + NAD ⇌ 3-Oxotetradecanoyl-CoA + H+ + NADH in the cytosol. (S)-3-Hydroxytetradecanoyl-CoA:NAD+ oxidoreductase (EC 1.1.1.35, 1.1.1.211), encoded by (MXAN_5371 and MXAN_5136 and MXAN_3800 and MXAN_6987) or MXAN_5136.
- Acetyl-CoA + Lauroyl-CoA ⇌ 3-Oxotetradecanoyl-CoA + CoA in the cytosol. Lauroyl-CoA:acetyl-CoA C-acyltransferase (EC 2.3.1.16), encoded by MXAN_6988 or (MXAN_3791 and MXAN_5372 and MXAN_2963 and MXAN_5883) or MXAN_5135.
- (S)-3-Hydroxyhexadecanoyl-CoA ⇌ H2O + (2E)-Hexadecenoyl-CoA in the cytosol. (S)-3-Hydroxyhexadecanoyl-CoA hydro-lyase (EC 4.2.1.17, 4.2.1.74), encoded by MXAN_2712 and MXAN_5371 and MXAN_2034 and MXAN_6608 and MXAN_5549 and MXAN_6987 and MXAN_7157.
- (S)-Hydroxydecanoyl-CoA + NAD ⇌ 3-Oxodecanoyl-CoA + H+ + NADH in the cytosol. (S)-Hydroxydecanoyl-CoA:NAD+ oxidoreductase (EC 1.1.1.35, 1.1.1.211), encoded by (MXAN_5371 and MXAN_5136 and MXAN_3800 and MXAN_6987) or MXAN_5136.
- Acetyl-CoA + Octanoyl-CoA ⇌ 3-Oxodecanoyl-CoA + CoA in the cytosol. Octanoyl-CoA:acetyl-CoA C-acyltransferase (EC 2.3.1.16), encoded by MXAN_6988 or (MXAN_3791 and MXAN_5372 and MXAN_2963 and MXAN_5883) or MXAN_5135.
- (S)-Hydroxyoctanoyl-CoA ⇌ H2O + (2E)-Octenoyl-CoA in the cytosol. (S)-Hydroxyoctanoyl-CoA hydro-lyase (EC 4.2.1.17, 4.2.1.74), encoded by MXAN_2712 and MXAN_5371 and MXAN_2034 and MXAN_6608 and MXAN_5549 and MXAN_6987 and MXAN_7157.
- Acetyl-CoA + Decanoyl-CoA ⇌ 3-Oxododecanoyl-CoA + CoA in the cytosol. Decanoyl-CoA:acetyl-CoA C-acyltransferase (EC 2.3.1.16), encoded by MXAN_6988 or (MXAN_3791 and MXAN_5372 and MXAN_2963 and MXAN_5883) or MXAN_5135.
- (S)-3-Hydroxydodecanoyl-CoA + NAD ⇌ 3-Oxododecanoyl-CoA + H+ + NADH in the cytosol. (S)-3-Hydroxydodecanoyl-CoA:NAD+ oxidoreductase (EC 1.1.1.35, 1.1.1.211), encoded by (MXAN_5371 and MXAN_5136 and MXAN_3800 and MXAN_6987) or MXAN_5136.
- (S)-Hydroxyhexanoyl-CoA + NAD ⇌ 3-Oxohexanoyl-CoA + H+ + NADH in the cytosol. (S)-Hydroxyhexanoyl-CoA:NAD+ oxidoreductase (EC 1.1.1.35, 1.1.1.211), encoded by (MXAN_5371 and MXAN_5136 and MXAN_3800 and MXAN_6987) or MXAN_5136.
- Acetyl-CoA + Butyryl-CoA ⇌ 3-Oxohexanoyl-CoA + CoA in the cytosol. butanoyl-CoA:acetyl-CoA C-butanoyltransferase [c] (EC 2.3.1.16, 2.3.1.9), encoded by MXAN_6988 or (MXAN_3791 and MXAN_5372 and MXAN_2963 and MXAN_5883) or (MXAN_3791 and MXAN_5883) or MXAN_5135.
- H2O + Palmitoyl-CoA ⇌ CoA + H+ + Palmitate in the cytosol. Palmitoyl-CoA hydrolase (EC 3.1.2.22, 3.1.2.2), encoded by MXAN_3828.
- (S)-3-Hydroxytetradecanoyl-CoA ⇌ H2O + (2E)-Tetradecenoyl-CoA in the cytosol. (S)-3-Hydroxytetradecanoyl-CoA hydro-lyase (EC 4.2.1.17, 4.2.1.74), encoded by MXAN_2712 and MXAN_5371 and MXAN_2034 and MXAN_6608 and MXAN_5549 and MXAN_6987 and MXAN_7157.
- (S)-Hydroxyhexanoyl-CoA ⇌ H2O + (2E)-Hexenoyl-CoA in the cytosol. (S)-Hydroxyhexanoyl-CoA hydro-lyase (EC 4.2.1.17, 4.2.1.74, 4.2.1.-), encoded by MXAN_2712 and MXAN_5371 and MXAN_2034 and MXAN_6608 and MXAN_5549 and MXAN_6987 and MXAN_7157.

Genes: MXAN_5371, MXAN_5136, MXAN_3800, MXAN_6987, MXAN_6988, MXAN_3791, MXAN_5372, MXAN_2963, MXAN_5883, MXAN_5135, MXAN_2712, MXAN_2034, MXAN_6608, MXAN_5549, MXAN_7157, MXAN_3828

Subsystem: Fatty acid elongation